AGORA2 Staphylococcus pasteuri SP1: Fatty acid oxidation
Organism: Staphylococcus pasteuri SP1
9 reactions and 6 genes.

- Acetyl-CoA + Butanoyl-CoA <=> 3-Oxohexanoyl-CoA + Coenzyme A in the cytosol. acetyl-CoA C-acyltransferase (butanoyl-CoA) (r) (EC 2.3.1.16), encoded by g.208650.CDS.1748 or g.208650.CDS.1748. MetaNetX MNXR343.
- Acetyl-CoA + Hexanoyl-CoA (n-C6:0CoA) <=> 3-Oxooctanoyl-CoA + Coenzyme A in the cytosol. acetyl-CoA C-acyltransferase (hexanoyl-CoA) (r) (EC 2.3.1.16), encoded by g.208650.CDS.1748. MetaNetX MNXR344.
- Acetyl-CoA + Octanoyl-CoA (n-C8:0CoA) <=> 3-Oxodecanoyl-CoA + Coenzyme A in the cytosol. acetyl-CoA C-acyltransferase (octanoyl-CoA) (r) (EC 2.3.1.16), encoded by g.208650.CDS.1748. MetaNetX MNXR345.
- Acetyl-CoA + Decanoyl-CoA (n-C10:0CoA) <=> 3-Oxododecanoyl-CoA + Coenzyme A in the cytosol. acetyl-CoA C-acyltransferase (decanoyl-CoA) (r) (EC 2.3.1.16), encoded by g.208650.CDS.1748. MetaNetX MNXR346.
- Acetyl-CoA + Dodecanoyl-CoA (n-C12:0CoA) <=> 3-Oxotetradecanoyl-CoA + Coenzyme A in the cytosol. acetyl-CoA C-acyltransferase (dodecanoyl-CoA) (r) (EC 2.3.1.16), encoded by g.208650.CDS.1748. MetaNetX MNXR347.
- Acetyl-CoA + Tetradecanoyl-CoA (n-C14:0CoA) <=> 3-oxopalmitoyl-CoA(4-) + Coenzyme A in the cytosol. acetyl-CoA C-acyltransferase (tetradecanoyl-CoA) (r) (EC 2.3.1.16), encoded by g.208650.CDS.1748. MetaNetX MNXR348.
- Acetyl-CoA + ATP + Bicarbonate => ADP + proton + Malonyl-CoA + hydrogenphosphate in the cytosol. Acetyl Coenzyme A Carboxylase (EC 6.4.1.2), encoded by g.208650.CDS.82 or g.208650.CDS.237. Rhea 11311; KEGG R00742; MetaNetX MNXR95219.
- acyl carrier protein + Malonyl-CoA <=> Coenzyme A + Malonyl-[acyl-carrier protein] in the cytosol. Malonyl Coenzyme A-Acp Transacylase (EC 2.3.1.85), encoded by g.208650.CDS.2204. MetaNetX MNXR35619.
- acyl carrier protein + Acetyl-CoA <=> Acetyl-ACP + Coenzyme A in the cytosol. Acetyl Coenzyme A Acp Transacylase (EC 2.3.1.38), encoded by g.208650.CDS.1941 and g.208650.CDS.2410. MetaNetX MNXR35617.

Genes: g.208650.CDS.1748, g.208650.CDS.82, g.208650.CDS.237, g.208650.CDS.1941, g.208650.CDS.2410, g.208650.CDS.2204